Model Exported from COBRA Toolbox (emilpaulitz/PCM): MetaCyc:NAD(P)/NADPH interconversion
Organism: an organism or community that the file does not name
3 reactions and 10 genes.

- NAD+ + NADPH <=> NADH + NADP+ in the chloroplast. NADPH:NAD+ oxidoreductase, no gene assigned.
- H2O, water + NADP+ => NAD+ + Orthophosphate in the chloroplast. NADP+ 2'-phosphohydrolase (EC 3.1.3.108), encoded by lcl_CM022217.1_prot_KAF7020943.1_926 or lcl_CM022218.1_prot_KAF7027790.1_1229 or lcl_CM022219.1_prot_KAF7034955.1_910 or lcl_CM022219.1_prot_KAF7034956.1_909 or lcl_CM022219.1_prot_KAF7034957.1_911. Evidence and GPR from Uniprot or BRENDA
- Adenosine 5-triphosphate + NADH => NADPH + Adenosine 5-diphosphate + H+, proton in the chloroplast. ATP:NADH 2'-phosphotransferase (EC 2.7.1.86), encoded by Potri.001G256100 or Potri.009G051500 or Potri.T085300 or Potri.011G104400 or Potri.T085900. Evidence and GPR from Uniprot or BRENDA

Genes: lcl_CM022217.1_prot_KAF7020943.1_926, lcl_CM022218.1_prot_KAF7027790.1_1229, lcl_CM022219.1_prot_KAF7034955.1_910, lcl_CM022219.1_prot_KAF7034956.1_909, lcl_CM022219.1_prot_KAF7034957.1_911, Potri.001G256100, Potri.009G051500, Potri.T085300, Potri.011G104400, Potri.T085900